One subsystem of Path2Models BMID000000141140, a genome-scale metabolic model of Burkholderia rhizoxinica (strain DSM 19002 / CIP 109453 / HKI 454): 22 reactions and 33 genes.
The model assigns no subsystems; reactions are grouped by the KEGG pathway of their KEGG reaction, so a group may be only a fragment of its pathway. Arrows are two-way because the pipeline did not curate directions.

1. D-fructose-1,6-bisphosphate D-glyceraldehyde-3-phosphate-lyase (glycerone-phosphate-forming), EC 4.1.2.13
   D-fructofuranose 1,6-bisphosphate(4-) <-> D-glyceraldehyde 3-phosphate + glycerone phosphate  (intracellular)
   Genes: RBRH_01310 or MetaCyc_GJIB_2471_MONOMER

2. 2-dehydro-3-deoxy-D-gluconate-6-phosphate D-glyceraldehyde-3-phosphate-lyase, EC 4.1.2.-, 4.1.2.14
   pyruvate + D-glyceraldehyde 3-phosphate <-> 2-dehydro-3-deoxy-6-phosphonato-D-gluconate(3-)  (intracellular)
   Genes: RBRH_03173 or MetaCyc_GJIB_407_MONOMER

3. ATP:2-dehydro-3-deoxy-D-gluconate 6-phosphotransferase, EC 2.7.1.45
   H(+) + 2-dehydro-3-deoxy-6-phosphonato-D-gluconate(3-) + ADP <-> ATP + 2-dehydro-3-deoxy-D-gluconate  (intracellular)
   Genes: RBRH_00540

4. 6-Phospho-D-gluconate hydro-lyase(2-dehydro-3-deoxy-6-phospho-D-gluconate-forming), EC 4.2.1.12
   H2O + 2-dehydro-3-deoxy-6-phosphonato-D-gluconate(3-) <-> 6-phosphonatooxy-D-gluconate  (intracellular)
   Genes: RBRH_03174 or MetaCyc_GJIB_405_MONOMER or MetaCyc_GJIB_406_MONOMER

5. 6-phospho-D-gluconate:NADP+ 2-oxidoreductase (decarboxylating), EC 1.1.1.-, 1.1.1.44
   CO(2) + D-ribulose 5-phosphate(2-) + NADPH <-> 6-phosphonatooxy-D-gluconate + NADP(+)  (intracellular)
   Genes: RBRH_01800 or MetaCyc_GJIB_3451_MONOMER

6. ATP:D-Gluconate 6-phosphotransferase, EC 2.7.1.12
   H(+) + 6-phosphonatooxy-D-gluconate + ADP <-> ATP + D-gluconate  (intracellular)
   Genes: RBRH_01682 or MetaCyc_GJIB_411_MONOMER

7. 6-Phospho-D-glucono-1,5-lactone lactonohydrolase, EC 3.1.1.31
   H2O + 6-O-phosphono-D-glucono-1,5-lactone <-> H(+) + 6-phosphonatooxy-D-gluconate  (intracellular)
   Genes: MetaCyc_GJIB_2272_MONOMER

8. D-glucose-6-phosphate:NADP+ 1-oxidoreductase, EC 1.1.1.49
   H(+) + 6-O-phosphono-D-glucono-1,5-lactone + NADPH <-> NADP(+) + beta-D-glucose 6-phosphate(2-)  (intracellular)
   Genes: RBRH_01408 or RBRH_03664 or MetaCyc_GJIB_1459_MONOMER or MetaCyc_GJIB_2349_MONOMER

9. alpha-D-Glucose 6-phosphate ketol-isomerase, EC 5.1.3.15, 5.3.1.9
   alpha-D-glucose 6-phosphate(2-) <-> beta-D-glucose 6-phosphate(2-)  (intracellular)
   Genes: RBRH_01609

10. Sedoheptulose-7-phosphate:D-glyceraldehyde-3-phosphate glycolaldehyde transferase, EC 2.2.1.1
   sedoheptulose 7-phosphate(2-) + D-glyceraldehyde 3-phosphate <-> D-xylulose 5-phosphate(2-) + D-ribose 5-phosphate  (intracellular)
   Genes: RBRH_03187 or MetaCyc_GJIB_392_MONOMER

11. ATP:D-ribose-5-phosphate diphosphotransferase, EC 2.7.6.1
   H(+) + AMP + 5-phosphoribosyl diphosphate <-> ATP + D-ribose 5-phosphate  (intracellular)
   Genes: RBRH_02149 or MetaCyc_GJIB_2671_MONOMER

12. D-ribose-5-phosphate aldose-ketose-isomerase, EC 5.3.1.20, 5.3.1.6
   D-ribulose 5-phosphate(2-) <-> D-ribose 5-phosphate  (intracellular)
   Genes: RBRH_03598 or MetaCyc_GJIB_1525_MONOMER

13. D-Ribose 1,5-phosphomutase, EC 5.4.2.2, 5.4.2.7
   alpha-D-ribose 1-phosphate(2-) <-> D-ribose 5-phosphate  (intracellular)
   Genes: RBRH_01444

14. D-Ribulose-5-phosphate 3-epimerase, EC 5.1.3.1
   D-xylulose 5-phosphate(2-) <-> D-ribulose 5-phosphate(2-)  (intracellular)
   Genes: RBRH_02382 or MetaCyc_GJIB_1208_MONOMER

15. D-Fructose 6-phosphate:D-glyceraldehyde-3-phosphate glycolaldehyde transferase, EC 2.2.1.1
   D-xylulose 5-phosphate(2-) + D-erythrose 4-phosphate(2-) <-> D-glyceraldehyde 3-phosphate + beta-D-fructofuranose 6-phosphate(2-)  (intracellular)
   Genes: RBRH_03187 or MetaCyc_GJIB_392_MONOMER

16. sedoheptulose-7-phosphate:D-glyceraldehyde-3-phosphate glyceronetransferase, EC 2.2.1.2
   D-erythrose 4-phosphate(2-) + beta-D-fructofuranose 6-phosphate(2-) <-> sedoheptulose 7-phosphate(2-) + D-glyceraldehyde 3-phosphate  (intracellular)
   Genes: RBRH_01343 or MetaCyc_GJIB_2287_MONOMER

17. D-Fructose-1,6-bisphosphate 1-phosphohydrolase, EC 3.1.3.11
   H2O + D-fructofuranose 1,6-bisphosphate(4-) <-> beta-D-fructofuranose 6-phosphate(2-) + phosphate  (intracellular)
   Genes: RBRH_00086 or MetaCyc_GJIB_683_MONOMER

18. alpha-D-Glucose 6-phosphate ketol-isomerase, EC 5.3.1.9
   beta-D-fructofuranose 6-phosphate(2-) <-> alpha-D-glucose 6-phosphate(2-)  (intracellular)
   Genes: RBRH_01609 or MetaCyc_GJIB_1715_MONOMER

19. ATP:D-fructose-6-phosphate 1-phosphotransferase, EC 2.7.1.11
   H(+) + D-fructofuranose 1,6-bisphosphate(4-) + ADP <-> ATP + beta-D-fructofuranose 6-phosphate(2-)  (intracellular)
   Genes: RBRH_00086

20. ADP:D-fructose-6-phosphate 1-phosphotransferase, EC 2.7.1.146
   H(+) + AMP + D-fructofuranose 1,6-bisphosphate(4-) <-> ADP + beta-D-fructofuranose 6-phosphate(2-)  (intracellular)
   Genes: RBRH_00086

21. ATP:(R)-glycerate 2-phosphotransferase, EC 2.7.1.165, 2.7.1.31
   H(+) + 2-phospho-D-glycerate + ADP <-> D-glycerate + ATP  (intracellular)

22. ATP:2-dehydro-D-gluconate 6-phosphate, EC 2.7.1.13
   H(+) + 6-phospho-2-dehydro-D-gluconate(3-) + ADP <-> ATP + 2-dehydro-D-gluconate  (intracellular)
   Genes: MetaCyc_GJIB_3152_MONOMER

Genes: RBRH_01310, MetaCyc_GJIB_2471_MONOMER, RBRH_00086, MetaCyc_GJIB_683_MONOMER, RBRH_01609, MetaCyc_GJIB_1715_MONOMER, RBRH_03173, MetaCyc_GJIB_407_MONOMER, RBRH_02149, MetaCyc_GJIB_2671_MONOMER, RBRH_03187, MetaCyc_GJIB_392_MONOMER, RBRH_03598, MetaCyc_GJIB_1525_MONOMER, RBRH_02382, MetaCyc_GJIB_1208_MONOMER, RBRH_01800, MetaCyc_GJIB_3451_MONOMER, RBRH_01408, RBRH_03664, MetaCyc_GJIB_1459_MONOMER, MetaCyc_GJIB_2349_MONOMER, RBRH_00540, RBRH_03174, MetaCyc_GJIB_405_MONOMER, MetaCyc_GJIB_406_MONOMER, RBRH_01682, MetaCyc_GJIB_411_MONOMER, RBRH_01343, MetaCyc_GJIB_2287_MONOMER, RBRH_01444, MetaCyc_GJIB_3152_MONOMER, MetaCyc_GJIB_2272_MONOMER

Subsystem: Pentose phosphate pathway